Cardiolipin Biosynthesis CL(i-16:0/a-17:0/18:2(9Z,11Z)/a-25:0) (SMP0369106)

Organism: Homo sapiens
Category: Metabolite Pathway / Metabolic

Summary:
Cardiolipin (CL) is an important component of the inner mitochondrial membrane where it constitutes about 20% of the total lipid composition. It is essential for the optimal function of numerous enzymes that are involved in mitochondrial energy metabolism (Wikipedia). Cardiolipin biosynthesis occurs mainly in the mitochondria, but there also exists an alternative synthesis route for CDP-diacylglycerol that takes place in the endoplasmic reticulum. This second route may supplement this pathway. All membrane-localized enzymes are coloured dark green in the image. First, dihydroxyacetone phosphate (or glycerone phosphate) from glycolysis is used by the cytosolic enzyme glycerol-3-phosphate dehydrogenase [NAD(+)] to synthesize sn-glycerol 3-phosphate. Second, the mitochondrial outer membrane enzyme glycerol-3-phosphate acyltransferase esterifies an acyl-group to the sn-1 position of sn-glycerol 3-phosphate to form 1-acyl-sn-glycerol 3-phosphate (lysophosphatidic acid or LPA). Third, the enzyme 1-acyl-sn-glycerol-3-phosphate acyltransferase converts LPA into phosphatidic acid (PA or 1,2-diacyl-sn-glycerol 3-phosphate) by esterifying an acyl-group to the sn-2 position of the glycerol backbone. PA is then transferred to the inner mitochondrial membrane to continue cardiolipin synthesis. Fourth, magnesium-dependent phosphatidate cytidylyltransferase catalyzes the conversion of PA into CDP-diacylglycerol. Fifth, CDP-diacylglycerol--glycerol-3-phosphate 3-phosphatidyltransferase synthesizes phosphatidylglycerophosphate (PGP). Sixth, phosphatidylglycerophosphatase and protein-tyrosine phosphatase dephosphorylates PGP to form phosphatidylglycerol (PG). Last, cardiolipin synthase catalyzes the synthesis of cardiolipin by transferring a phosphatidyl group from a second CDP-diacylglycerol to PG. It requires a divalent metal cation cofactor.

Reactions among these elements:
1. Dihydroxyacetone phosphate + NADH => Glycerol 3-phosphate + NAD; enzyme: Glycerol-3-phosphate dehydrogenase [NAD(+)], cytoplasmic (GPD1)

Proteins:
Glycerol-3-phosphate dehydrogenase [NAD(+)], cytoplasmic (GPD1, P21695); 1-Acyl-sn-glycerol-3-phosphate acyltransferase epsilon (AGPAT5, Q9NUQ2); Phosphatidate cytidylyltransferase 2 (CDS2, O95674); CDP-diacylglycerol--glycerol-3-phosphate 3-phosphatidyltransferase, mitochondrial (PGS1, Q32NB8); Phosphatidylglycerophosphatase and protein-tyrosine phosphatase 1 (PTPMT1, Q8WUK0); Cardiolipin synthase (CRLS1, Q9UJA2); Glycerol-3-phosphate acyltransferase

Genes in the diagram:
GPAM

Metabolites:
Anteisoheptadecanoyl-CoA; CDP-DG(18:2(9Z,11Z)/a-25:0); CDP-DG(i-16:0/a-17:0); Coenzyme A; Cytidine monophosphate; Cytidine triphosphate; Dihydroxyacetone phosphate; Glycerol 3-phosphate; Hydrogen Ion; Isohexadecanoyl-CoA; NAD; NADH; PG(16:0/16:0); Phosphate; Pyrophosphate; Water

References:
PMID 16678169, PMID 21173190, PMID 22409430, PMID 16460752, PMID 24549054, PMID 7772607, PMID 14702039, PMID 17974005